978_or_mb1_mdr_rdr_dp_mb2_lib_bz_fix (JorgeAEP/JorgeEspejel_MasterThesis): Nucleotides and nucleic acids
Organism: an organism or community that the file does not name
6 reactions and 5 genes.
The model file names no subsystems; reactions are grouped by the subsystem or pathway that their identifiers have in BiGG, VMH, KEGG or MetaCyc, so a group may be only a fragment of its pathway.

1. 3  nucleotidase  3  AMP (3NUCLE1), EC 3.1.3.6
   3 AMP + H2O <=> Adenosine + Phosphate  (cytosol)
   Genes: JMOCGI_01342

2. 3  nucleotidase  3  UMP (3NUCLE2), EC 3.1.3.6
   3 UMP + H2O <=> Phosphate + Uridine  (cytosol)
   Genes: JMOCGI_01342

3. 3  nucleotidase  3  cMP (3NUCLE3), EC 3.1.3.6
   3 CMP + H2O <=> Cytidine + Phosphate  (cytosol)
   Genes: JMOCGI_01342

4. 3  nucleotidase  guanosine 3  phosphate (3NUCLE4), EC 3.1.3.6
   Guanosine 3 phosphate + H2O <=> Guanosine + Phosphate  (cytosol)
   Genes: JMOCGI_01342

5. Deoxycytidine kinase (ADADir), EC 2.7.1.145, 2.7.1.213, 2.7.1.74
   ATP + Deoxycytidine => ADP + DCMP + H+  (cytosol)

6. Uricase (URIC), EC 1.7.3.3
   2 H2O + O2 + Urate => Allantoin + CO2 + Hydrogen peroxide  (cytosol)
   Genes: JMOCGI_02789 and JMOCGI_03986 and JMOCGI_04001 and JMOCGI_04002

Genes: JMOCGI_01342, JMOCGI_02789, JMOCGI_03986, JMOCGI_04001, JMOCGI_04002